UTP and CTP dephosphorylation I in Stanieria cyanosphaera
Subsystem of Stanieria-Cyanosphaera (paromita98/RECONSTRUCTION-OF-GENOME-SCALE-METABOLIC-MODEL), a genome-scale metabolic model of Stanieria cyanosphaera. It holds 18 reactions and 9 genes.

1. ATP phosphohydrolase (protein-secreting) (rxn00062_c0), EC 7.1.2.2, 3.6.3.14
   H2O + ATP -> Phosphate + H+ + ADP  (cytosol)
   Genes: NC_019748_1_3659313_3657898 or NC_019748_1_125897_126688 or NC_019748_1_1510706_1512169 or NC_019748_1_2039698_2038235 or NC_019748_1_2437356_2436187 or NC_019748_1_357924_359420 or NC_019748_1_871704_873170
   KEGG R00086; MetaNetX MNXR96131

2. Adenosine 5'-monophosphate phosphohydrolase (rxn00132_c0), EC 3.1.3.5
   H2O + AMP -> Phosphate + Adenosine  (cytosol)
   Genes: NC_019748_1_436623_435844
   KEGG R00183; MetaNetX MNXR102037

3. Cytidine-5'-monophosphate phosphohydrolase (rxn00363_c0), EC 3.1.3.5
   H2O + CMP -> Phosphate + Cytidine  (cytosol)
   Genes: NC_019748_1_436623_435844
   KEGG R00511; MetaNetX MNXR102034

4. UTP:ammonia ligase(ADP-forming) (rxn00410_c0), EC 6.3.4.2
   NH3 + ATP + UTP -> Phosphate + 2 H+ + ADP + CTP  (cytosol)
   Genes: NC_019748_1_4465738_4464152
   KEGG R00571; MetaNetX MNXR96944

5. UTP:L-glutamine amido-ligase (ADP-forming) (rxn00412_c0), EC 6.3.4.2
   H2O + ATP + L-Glutamine + UTP -> Phosphate + 2 H+ + ADP + L-Glutamate + CTP  (cytosol)
   Genes: NC_019748_1_4465738_4464152
   KEGG R00573; MetaNetX MNXR96945

6. Uridine 5'-monophosphate phosphohydrolase (rxn00708_c0), EC 3.1.3.5
   H2O + UMP -> Phosphate + Uridine  (cytosol)
   Genes: NC_019748_1_436623_435844
   KEGG R00963; MetaNetX MNXR102032

7. Inosine 5'-monophosphate phosphohydrolase (rxn00831_c0), EC 3.1.3.5
   H2O + IMP -> Phosphate + Inosine  (cytosol)
   Genes: NC_019748_1_436623_435844
   KEGG R01126; MetaNetX MNXR102030

8. Guanosine 5'-monophosphate phosphohydrolase (rxn00913_c0), EC 3.1.3.5
   H2O + GMP -> Phosphate + Guanosine  (cytosol)
   Genes: NC_019748_1_436623_435844
   KEGG R01227; MetaNetX MNXR100381

9. Thymidylate 5'-phosphohydrolase (rxn01145_c0), EC 3.1.3.5
   H2O + dTMP -> Phosphate + Thymidine  (cytosol)
   Genes: NC_019748_1_436623_435844
   KEGG R01569; MetaNetX MNXR102035

10. 2'-Deoxycytidine 5'-monophosphate phosphohydrolase (rxn01218_c0), EC 3.1.3.5
   H2O + dCMP -> Phosphate + Deoxycytidine  (cytosol)
   Genes: NC_019748_1_436623_435844
   KEGG R01664; MetaNetX MNXR102033

11. 2'-Deoxyguanosine 5'-monophosphate phosphohydrolase (rxn01445_c0), EC 3.1.3.5
   H2O + dGMP -> Phosphate + Deoxyguanosine  (cytosol)
   Genes: NC_019748_1_436623_435844
   KEGG R01968; MetaNetX MNXR102038

12. 2'-Deoxyadenosine 5'-monophosphate phosphohydrolase (rxn01507_c0), EC 3.1.3.5
   H2O + dAMP -> Phosphate + Deoxyadenosine  (cytosol)
   Genes: NC_019748_1_436623_435844
   KEGG R02088; MetaNetX MNXR102036

13. 2'-Deoxyuridine 5'-monophosphate phosphohydrolase (rxn01521_c0), EC 3.1.3.5
   H2O + dUMP -> Phosphate + Deoxyuridine  (cytosol)
   Genes: NC_019748_1_436623_435844
   KEGG R02102; MetaNetX MNXR102028

14. Nicotinamide ribonucleotide phosphohydrolase (rxn01670_c0), EC 3.1.3.5
   H2O + Nicotinamide ribonucleotide -> Phosphate + N-Ribosylnicotinamide  (cytosol)
   Genes: NC_019748_1_436623_435844
   KEGG R02323; MetaNetX MNXR101970

15. Xanthosine 5'-phosphate phosphohydrolase (rxn01961_c0), EC 3.1.3.5
   H2O + XMP -> Phosphate + Xanthosine  (cytosol)
   Genes: NC_019748_1_436623_435844
   KEGG R02719; MetaNetX MNXR102029

16. Nicotinate D-ribonucleotide phosphohydrolase (rxn02400_c0), EC 3.1.3.5
   H2O + Nicotinate ribonucleotide -> Phosphate + Nicotinate D-ribonucleoside  (cytosol)
   Genes: NC_019748_1_436623_435844
   KEGG R03346; MetaNetX MNXR102027

17. 5'-ribonucleotide phosphohydrolase (rxn05050_c0), EC 3.1.3.5
   H2O + 5'-Ribonucleotide -> Phosphate + H+ + Ribonucleoside  (cytosol)
   Genes: NC_019748_1_436623_435844
   KEGG R07297; MetaNetX MNXR110972

18. 5'-nucleotidase (dIMP) (rxn09010_c0), EC 3.1.3.5
   H2O + dIMP -> Phosphate + Deoxyinosine  (cytosol)
   Genes: NC_019748_1_436623_435844

Genes: NC_019748_1_3659313_3657898, NC_019748_1_125897_126688, NC_019748_1_1510706_1512169, NC_019748_1_2039698_2038235, NC_019748_1_2437356_2436187, NC_019748_1_357924_359420, NC_019748_1_871704_873170, NC_019748_1_436623_435844, NC_019748_1_4465738_4464152